Model Exported from COBRA Toolbox (emilpaulitz/PCM): MetaCyc:L-arginine biosynthesis II (acetyl cycle)
Organism: an organism or community that the file does not name
20 reactions and 13 genes.

- H2O, water + 2 Adenosine 5-triphosphate + Glutamine + Bicarbonate + 3.20594 prot_G00080 + 1.25706 prot_G00931 → 2 Adenosine 5-diphosphate + Orthophosphate + Glutamate + 2 H+, proton + Carbamoyl phosphate in the chloroplast. CBP synthase (EC 6.3.5.5), encoded by ATYo_0_1G36900 and ATYo_0_3G36730.
- Adenosine 5-diphosphate + N-Acetyl-L-glutamate 5-phosphate + 0.04492 prot_G00779 → Adenosine 5-triphosphate + H+, proton + N-Acetyl-L-glutamate in the chloroplast. ATP:N-acetyl-L-glutamate 5-phosphotransferase (reversible) (EC 2.7.2.8), encoded by ATYo_0_3G52460.
- Adenosine 5-triphosphate + Glutamate + Ammonia + 1.55063 prot_G01493 → Adenosine 5-diphosphate + Orthophosphate + Glutamine + H+, proton in the chloroplast. Gln synthetase (EC 6.3.1.2), encoded by ATYo_0_5G36110.
- [FA0705] CoA 2:0 [Acetyl coenzyme A] + Glutamate + H+, proton + 23.9241 prot_Q84JF4 → N-Acetyl-L-glutamate + CoA in the chloroplast. acetyl-CoA:L-glutamate N-acetyltransferase (EC 2.3.1.1), encoded by At2g22910.
- N-Acetyl-L-glutamate + CoA + 23.9241 prot_Q84JF4 → [FA0705] CoA 2:0 [Acetyl coenzyme A] + Glutamate + H+, proton in the chloroplast. acetyl-CoA:L-glutamate N-acetyltransferase (reversible) (EC 2.3.1.1), encoded by At2g22910.
- [FA0705] CoA 2:0 [Acetyl coenzyme A] + Glutamate + H+, proton + 17.3483 prot_Q9ZUR7 → N-Acetyl-L-glutamate + CoA in the chloroplast. acetyl-CoA:L-glutamate N-acetyltransferase (EC 2.3.1.1), encoded by At2g37500.
- N-Acetyl-L-glutamate + CoA + 17.3483 prot_Q9ZUR7 → [FA0705] CoA 2:0 [Acetyl coenzyme A] + Glutamate + H+, proton in the chloroplast. acetyl-CoA:L-glutamate N-acetyltransferase (reversible) (EC 2.3.1.1), encoded by At2g37500.
- [FA0705] CoA 2:0 [Acetyl coenzyme A] + Glutamate + H+, proton + 24.0011 prot_B5X4Z4 → N-Acetyl-L-glutamate + CoA in the chloroplast. acetyl-CoA:L-glutamate N-acetyltransferase (EC 2.3.1.1), encoded by At4g37670.
- N-Acetyl-L-glutamate + CoA + 24.0011 prot_B5X4Z4 → [FA0705] CoA 2:0 [Acetyl coenzyme A] + Glutamate + H+, proton in the chloroplast. acetyl-CoA:L-glutamate N-acetyltransferase (reversible) (EC 2.3.1.1), encoded by At4g37670.
- Glutamate + H+, proton + N-Acetylornithine + 0.225797 prot_G00562 → L-Ornithine + N-Acetyl-L-glutamate in the chloroplast. N2-Acetyl-L-ornithine:L-glutamate N-acetyltransferase (EC 2.3.1.35), encoded by ATYo_0_2G35960.
- L-Ornithine + Carbamoyl phosphate + 0.0126844 prot_G00177 → Orthophosphate + L-Citrulline in the chloroplast. Carbamoyl-phosphate:L-ornithine carbamoyltransferase (EC 2.1.3.3), encoded by ATYo_0_1G67700.
- Orthophosphate + L-Citrulline + 0.105704 prot_G00177 → L-Ornithine + Carbamoyl phosphate in the chloroplast. Carbamoyl-phosphate:L-ornithine carbamoyltransferase (reversible) (EC 2.1.3.3), encoded by ATYo_0_1G67700.
- Adenosine 5-triphosphate + Aspartate + L-Citrulline + 0.723137 prot_G00976 → Adenosine 5-monophosphate + Diphosphate, Pyrophosphate + N-(L-Arginino)succinate in the chloroplast. L-Citrulline:L-aspartate ligase (AMP-forming) (EC 6.3.4.5), encoded by ATYo_0_4G32110.
- N-(L-Arginino)succinate + 0.00456513 prot_G01385 → L-Arginine + 2 H+, proton + Fumarate in the chloroplast. 2-(Nomega-L-arginino)succinate arginine-lyase (fumarate-forming) (EC 4.3.2.1), encoded by ATYo_0_5G19120.
- L-Arginine + 2 H+, proton + Fumarate + 0.00456513 prot_G01385 → N-(L-Arginino)succinate in the chloroplast. 2-(Nomega-L-arginino)succinate arginine-lyase (fumarate-forming) (reversible) (EC 4.3.2.1), encoded by ATYo_0_5G19120.
- alpha-Ketoglutarate, 2-Oxoglutarate + H+, proton + N-Acetylornithine + 7.26971 prot_G00275 → Glutamate + N-Acetyl-L-glutamate 5-semialdehyde in the chloroplast. N2-Acetyl-L-ornithine:2-oxoglutarate aminotransferase (EC 2.6.1.11), encoded by ATYo_0_1G72720.
- Glutamate + N-Acetyl-L-glutamate 5-semialdehyde + 7.26971 prot_G00275 → alpha-Ketoglutarate, 2-Oxoglutarate + H+, proton + N-Acetylornithine in the chloroplast. N2-Acetyl-L-ornithine:2-oxoglutarate aminotransferase (reversible) (EC 2.6.1.11), encoded by ATYo_0_1G72720.
- Adenosine 5-triphosphate + H+, proton + N-Acetyl-L-glutamate + 0.04492 prot_G00779 → Adenosine 5-diphosphate + N-Acetyl-L-glutamate 5-phosphate in the chloroplast. ATP:N-acetyl-L-glutamate 5-phosphotransferase (EC 2.7.2.8), encoded by ATYo_0_3G52460.
- NADPH + N-Acetyl-L-glutamate 5-phosphate + 6.94374 prot_G00414 → NADP+ + Orthophosphate + H+, proton + N-Acetyl-L-glutamate 5-semialdehyde in the chloroplast. N-acetyl-L-glutamate-5-semialdehyde:NADP+ 5-oxidoreductase (phosphrylating) (reversible) (EC 1.2.1.38), encoded by ATYo_0_2G19620.
- NADP+ + Orthophosphate + H+, proton + N-Acetyl-L-glutamate 5-semialdehyde + 6.94374 prot_G00414 → NADPH + N-Acetyl-L-glutamate 5-phosphate in the chloroplast. N-acetyl-L-glutamate-5-semialdehyde:NADP+ 5-oxidoreductase (phosphrylating) (EC 1.2.1.38), encoded by ATYo_0_2G19620.